Lipopolysaccharide biosynthesis in Cupriavidus necator
Subsystem of Cupriavidus_necator_Comp2GPR (vttresearch/Comp2GPR), a genome-scale metabolic model of Cupriavidus necator. It holds 4 reactions and 5 genes.
The model file names no subsystems; reactions are grouped by the subsystem or pathway that their identifiers have in BiGG, VMH, KEGG or MetaCyc, so a group may be only a fragment of its pathway.

1. KDO-8PSYNTH-RXN, EC 2.5.1.55
   H2O + phosphoenolpyruvate + aldehydo-D-arabinose 5-phosphate <-> phosphate + 3-deoxy-D-manno-octulosonate 8-phosphate  (cytosol)
   Genes: kdsA
   Rhea 14054; KEGG R03254

2. RXN0-4361, EC 3.1.3.82
   D-glycero-β-D-manno-heptose 1,7-bisphosphate + H2O -> phosphate + D-glycero-β-D-manno-heptose 1-phosphate  (cytosol)
   Genes: h16_A0520
   Rhea 28519; KEGG R05647

3. LAUROYLACYLTRAN-RXN, EC 2.3.1.241
   Dodecanoyl_ACPs + α-Kdo-(2->4)-α-Kdo-(2->6)-lipid IVA <-> Acyl carrier protein + α-Kdo-(2->4)-α-Kdo-(2->6)-(lauroyl)-lipid IVA  (cytosol)
   Genes: h16_B0917 or (h16_A0228 and h16_A0229)
   Rhea 28443; KEGG R05146

4. MYRISTOYLACYLTRAN-RXN, EC 2.3.1.243
   Myristoyl_ACPs + α-Kdo-(2->4)-α-Kdo-(2->6)-(lauroyl)-lipid IVA <-> Acyl carrier protein + α-D-Kdo-(2→4)-α-D-Kdo-(2→6)-lipid A  (cytosol)
   Rhea 28439; KEGG R05075